A KEGG organism pathway
Organism: Cyanobacterium sp. IPPAS B-1200 (Prokaryotes > Bacteria > Cyanobacteriota > Cyanobacterium)
Derived from the reference map by orthology, which does not show that the pathway is active here.
Only part of this genome's gene assignments is listed here. (part 1 of 4)

Reaction sequence 1 (genes listed for only part of it):
1) Acetyl-[acyl-carrier protein] + Malonyl-[acyl-carrier protein] <=> Acetoacetyl-[acp]. Reaction R04355.
2) Acetoacetyl-[acp] <=> (3R)-3-Hydroxybutanoyl-[acyl-carrier protein]. (3R)-3-Hydroxybutanoyl-[acyl-carrier protein] + NADP+ <=> Acetoacetyl-[acp] + NADPH + H+ (R04533, EC 1.1.1.100). Catalysed by 3-oxoacyl-[acyl-carrier protein] reductase: fabG (A5482_014145).
3) (3R)-3-Hydroxybutanoyl-[acyl-carrier protein] <=> But-2-enoyl-[acyl-carrier protein]. (3R)-3-Hydroxybutanoyl-[acyl-carrier protein] <=> But-2-enoyl-[acyl-carrier protein] + H2O (R04428, EC 4.2.1.59). Catalysed by 3-hydroxyacyl-[acyl-carrier-protein] dehydratase: fabZ (A5482_005665).
4) But-2-enoyl-[acyl-carrier protein] <=> Butyryl-[acp]. Butyryl-[acp] + NAD+ <=> But-2-enoyl-[acyl-carrier protein] + NADH + H+ (R04429, EC 1.3.1.9). Catalysed by enoyl-[acyl-carrier protein] reductase I: fabI (A5482_003225). Alternatively: Butyryl-[acp] + NADP+ <=> But-2-enoyl-[acyl-carrier protein] + NADPH + H+ (R04430, EC 1.3.1.10). Catalysed by enoyl-[acyl-carrier protein] reductase I: fabI.
5) Butyryl-[acp] + Malonyl-[acyl-carrier protein] <=> 3-Oxohexanoyl-[acp]. Reaction R04952.
6) 3-Oxohexanoyl-[acp] <=> (3R)-3-Hydroxyhexanoyl-[acyl-carrier protein]. (3R)-3-Hydroxyhexanoyl-[acyl-carrier protein] + NADP+ <=> 3-Oxohexanoyl-[acp] + NADPH + H+ (R04953, EC 1.1.1.100). Catalysed by 3-oxoacyl-[acyl-carrier protein] reductase: fabG.
7) (3R)-3-Hydroxyhexanoyl-[acyl-carrier protein] <=> trans-Hex-2-enoyl-[acp]. (3R)-3-Hydroxyhexanoyl-[acyl-carrier protein] <=> trans-Hex-2-enoyl-[acp] + H2O (R04954, EC 4.2.1.59). Catalysed by 3-hydroxyacyl-[acyl-carrier-protein] dehydratase: fabZ.
8) trans-Hex-2-enoyl-[acp] <=> Hexanoyl-[acp]. Hexanoyl-[acp] + NAD+ <=> trans-Hex-2-enoyl-[acp] + NADH + H+ (R04955, EC 1.3.1.9). Catalysed by enoyl-[acyl-carrier protein] reductase I: fabI. Alternatively: Hexanoyl-[acp] + NADP+ <=> trans-Hex-2-enoyl-[acp] + NADPH + H+ (R04956, EC 1.3.1.10). Catalysed by enoyl-[acyl-carrier protein] reductase I: fabI.
9) Hexanoyl-[acp] + Malonyl-[acyl-carrier protein] <=> 3-Oxooctanoyl-[acp]. Reaction R04957.
10) 3-Oxooctanoyl-[acp] <=> (3R)-3-Hydroxyoctanoyl-[acyl-carrier protein]. (3R)-3-Hydroxyoctanoyl-[acyl-carrier protein] + NADP+ <=> 3-Oxooctanoyl-[acp] + NADPH + H+ (R04536, EC 1.1.1.100). Catalysed by 3-oxoacyl-[acyl-carrier protein] reductase: fabG.
11) (3R)-3-Hydroxyoctanoyl-[acyl-carrier protein] <=> trans-Oct-2-enoyl-[acp]. (3R)-3-Hydroxyoctanoyl-[acyl-carrier protein] <=> trans-Oct-2-enoyl-[acp] + H2O (R04537, EC 4.2.1.59). Catalysed by 3-hydroxyacyl-[acyl-carrier-protein] dehydratase: fabZ.
12) trans-Oct-2-enoyl-[acp] <=> Octanoyl-[acp]. Octanoyl-[acp] + NAD+ <=> trans-Oct-2-enoyl-[acp] + NADH + H+ (R04958, EC 1.3.1.9). Catalysed by enoyl-[acyl-carrier protein] reductase I: fabI. Alternatively: Octanoyl-[acp] + NADP+ <=> trans-Oct-2-enoyl-[acp] + NADPH + H+ (R04959, EC 1.3.1.10). Catalysed by enoyl-[acyl-carrier protein] reductase I: fabI.
13) Octanoyl-[acp] + Malonyl-[acyl-carrier protein] <=> 3-Oxodecanoyl-[acp]. Reaction R04960.
14) 3-Oxodecanoyl-[acp] <=> (3R)-3-Hydroxydecanoyl-[acyl-carrier protein]. (3R)-3-Hydroxydecanoyl-[acyl-carrier protein] + NADP+ <=> 3-Oxodecanoyl-[acp] + NADPH (R04534, EC 1.1.1.100). Catalysed by 3-oxoacyl-[acyl-carrier protein] reductase: fabG.
15) (3R)-3-Hydroxydecanoyl-[acyl-carrier protein] <=> trans-Dec-2-enoyl-[acp]. (3R)-3-Hydroxydecanoyl-[acyl-carrier protein] <=> trans-Dec-2-enoyl-[acp] + H2O (R04535, EC 4.2.1.59). Catalysed by 3-hydroxyacyl-[acyl-carrier-protein] dehydratase: fabZ.
16) trans-Dec-2-enoyl-[acp] <=> Decanoyl-[acp]. Decanoyl-[acp] + NAD+ <=> trans-Dec-2-enoyl-[acp] + NADH + H+ (R04961, EC 1.3.1.9). Catalysed by enoyl-[acyl-carrier protein] reductase I: fabI. Alternatively: Decanoyl-[acp] + NADP+ <=> trans-Dec-2-enoyl-[acp] + NADPH + H+ (R04962, EC 1.3.1.10). Catalysed by enoyl-[acyl-carrier protein] reductase I: fabI.
17) Decanoyl-[acp] + Malonyl-[acyl-carrier protein] <=> 3-Oxododecanoyl-[acp]. Reaction R04963.
18) 3-Oxododecanoyl-[acp] <=> (3R)-3-Hydroxydodecanoyl-[acyl-carrier protein]. (3R)-3-Hydroxydodecanoyl-[acyl-carrier protein] + NADP+ <=> 3-Oxododecanoyl-[acp] + NADPH + H+ (R04964, EC 1.1.1.100). Catalysed by 3-oxoacyl-[acyl-carrier protein] reductase: fabG.
19) (3R)-3-Hydroxydodecanoyl-[acyl-carrier protein] <=> trans-Dodec-2-enoyl-[acp]. (3R)-3-Hydroxydodecanoyl-[acyl-carrier protein] <=> trans-Dodec-2-enoyl-[acp] + H2O (R04965, EC 4.2.1.59). Catalysed by 3-hydroxyacyl-[acyl-carrier-protein] dehydratase: fabZ.
20) trans-Dodec-2-enoyl-[acp] <=> Dodecanoyl-[acyl-carrier protein]. Dodecanoyl-[acyl-carrier protein] + NAD+ <=> trans-Dodec-2-enoyl-[acp] + NADH + H+ (R04724, EC 1.3.1.9). Catalysed by enoyl-[acyl-carrier protein] reductase I: fabI. Alternatively: Dodecanoyl-[acyl-carrier protein] + NADP+ <=> trans-Dodec-2-enoyl-[acp] + NADPH + H+ (R04725, EC 1.3.1.10). Catalysed by enoyl-[acyl-carrier protein] reductase I: fabI.
21) Dodecanoyl-[acyl-carrier protein] + Malonyl-[acyl-carrier protein] <=> 3-Oxotetradecanoyl-[acp]. Reaction R04726.
22) 3-Oxotetradecanoyl-[acp] <=> (3R)-3-Hydroxytetradecanoyl-[acyl-carrier protein]. (3R)-3-Hydroxytetradecanoyl-[acyl-carrier protein] + NADP+ <=> 3-Oxotetradecanoyl-[acp] + NADPH + H+ (R04566, EC 1.1.1.100). Catalysed by 3-oxoacyl-[acyl-carrier protein] reductase: fabG.
23) (3R)-3-Hydroxytetradecanoyl-[acyl-carrier protein] <=> trans-Tetradec-2-enoyl-[acp]. (3R)-3-Hydroxytetradecanoyl-[acyl-carrier protein] <=> trans-Tetradec-2-enoyl-[acp] + H2O (R04568, EC 4.2.1.59). Catalysed by 3-hydroxyacyl-[acyl-carrier-protein] dehydratase: fabZ.
24) trans-Tetradec-2-enoyl-[acp] <=> Tetradecanoyl-[acp]. Tetradecanoyl-[acp] + NAD+ <=> trans-Tetradec-2-enoyl-[acp] + NADH + H+ (R04966, EC 1.3.1.9). Catalysed by enoyl-[acyl-carrier protein] reductase I: fabI. Alternatively: Tetradecanoyl-[acp] + NADP+ <=> trans-Tetradec-2-enoyl-[acp] + NADPH + H+ (R04967, EC 1.3.1.10). Catalysed by enoyl-[acyl-carrier protein] reductase I: fabI.
25) Tetradecanoyl-[acp] + Malonyl-[acyl-carrier protein] <=> 3-Oxohexadecanoyl-[acp]. Reaction R04968.
26) 3-Oxohexadecanoyl-[acp] <=> (3R)-3-Hydroxypalmitoyl-[acyl-carrier protein]. (3R)-3-Hydroxypalmitoyl-[acyl-carrier protein] + NADP+ <=> 3-Oxohexadecanoyl-[acp] + NADPH + H+ (R04543, EC 1.1.1.100). Catalysed by 3-oxoacyl-[acyl-carrier protein] reductase: fabG.
27) (3R)-3-Hydroxypalmitoyl-[acyl-carrier protein] <=> trans-Hexadec-2-enoyl-[acp]. (3R)-3-Hydroxypalmitoyl-[acyl-carrier protein] <=> trans-Hexadec-2-enoyl-[acp] + H2O (R04544, EC 4.2.1.59). Catalysed by 3-hydroxyacyl-[acyl-carrier-protein] dehydratase: fabZ.
28) trans-Hexadec-2-enoyl-[acp] <=> Hexadecanoyl-[acp]. Hexadecanoyl-[acp] + NAD+ <=> trans-Hexadec-2-enoyl-[acp] + NADH + H+ (R04969, EC 1.3.1.9). Catalysed by enoyl-[acyl-carrier protein] reductase I: fabI. Alternatively: Hexadecanoyl-[acp] + NADP+ <=> trans-Hexadec-2-enoyl-[acp] + NADPH + H+ (R04970, EC 1.3.1.10). Catalysed by enoyl-[acyl-carrier protein] reductase I: fabI.

Reaction sequence 2 (genes listed for only part of it):
1) Pyruvate <=> (S)-2-Acetolactate. (S)-2-Acetolactate + CO2 <=> 2 Pyruvate (R00226, EC 2.2.1.6). Catalysed by acetolactate synthase I/III small subunit: ilvN (A5482_013655).
2) (S)-2-Acetolactate <=> 3-Hydroxy-3-methyl-2-oxobutanoic acid (R05071, EC 1.1.1.86). Catalysed by ketol-acid reductoisomerase: ilvC (A5482_004090).
3) 3-Hydroxy-3-methyl-2-oxobutanoic acid => (R)-2,3-Dihydroxy-3-methylbutanoate. (R)-2,3-Dihydroxy-3-methylbutanoate + NADP+ <=> 3-Hydroxy-3-methyl-2-oxobutanoic acid + NADPH + H+ (R04440, EC 1.1.1.86). Catalysed by ketol-acid reductoisomerase: ilvC.
* Alternative to steps 2-3: (S)-2-Acetolactate => (R)-2,3-Dihydroxy-3-methylbutanoate. (R)-2,3-Dihydroxy-3-methylbutanoate + NADP+ <=> (S)-2-Acetolactate + NADPH + H+ (R04439, EC 1.1.1.86). Catalysed by ketol-acid reductoisomerase: ilvC.
4) (R)-2,3-Dihydroxy-3-methylbutanoate <=> 3-Methyl-2-oxobutanoic acid. (R)-2,3-Dihydroxy-3-methylbutanoate <=> 3-Methyl-2-oxobutanoic acid + H2O (R04441, EC 4.2.1.9). Catalysed by dihydroxy-acid dehydratase: ilvD (A5482_002215).
5) 3-Methyl-2-oxobutanoic acid <=> L-Valine. Reaction R01214.
6) New starting compound: 2-Oxobutanoate <=> (S)-2-Aceto-2-hydroxybutanoate. Pyruvate + 2-Oxobutanoate <=> (S)-2-Aceto-2-hydroxybutanoate + CO2 (R08648, EC 2.2.1.6). Catalysed by acetolactate synthase I/III small subunit: ilvN.
7) (S)-2-Aceto-2-hydroxybutanoate <=> (R)-3-Hydroxy-3-methyl-2-oxopentanoate (R05069, EC 1.1.1.86). Catalysed by ketol-acid reductoisomerase: ilvC.
8) (R)-3-Hydroxy-3-methyl-2-oxopentanoate => (R)-2,3-Dihydroxy-3-methylpentanoate. (R)-2,3-Dihydroxy-3-methylpentanoate + NADP+ <=> (R)-3-Hydroxy-3-methyl-2-oxopentanoate + NADPH + H+ (R05068, EC 1.1.1.86). Catalysed by ketol-acid reductoisomerase: ilvC.
9) (R)-2,3-Dihydroxy-3-methylpentanoate <=> (S)-3-Methyl-2-oxopentanoic acid. (R)-2,3-Dihydroxy-3-methylpentanoate <=> (S)-3-Methyl-2-oxopentanoic acid + H2O (R05070, EC 4.2.1.9). Catalysed by dihydroxy-acid dehydratase: ilvD.
10) (S)-3-Methyl-2-oxopentanoic acid <=> L-Isoleucine. Reaction R02199.

Reaction sequence 3 (genes listed for only part of it):
1) L-Glutamate <=> L-Glutamyl-tRNA(Glu). tRNA(Glu) + L-Glutamate + ATP <=> L-Glutamyl-tRNA(Glu) + Diphosphate + AMP (R05578, EC 6.1.1.17). Catalysed by glutamyl-tRNA synthetase: gltX (A5482_001340).
2) L-Glutamyl-tRNA(Glu) <=> (S)-4-Amino-5-oxopentanoate. Reaction R04109.
3) (S)-4-Amino-5-oxopentanoate <=> 5-Aminolevulinate. 5-Aminolevulinate <=> (S)-4-Amino-5-oxopentanoate (R02272, EC 5.4.3.8). Catalysed by glutamate-1-semialdehyde 2,1-aminomutase: hemL (A5482_002130).
4) 5-Aminolevulinate <=> Porphobilinogen. 2 5-Aminolevulinate <=> Porphobilinogen + 2 H2O (R00036, EC 4.2.1.24). Catalysed by porphobilinogen synthase: hemB (A5482_011035).
5) Porphobilinogen <=> Hydroxymethylbilane. 4 Porphobilinogen + H2O <=> Hydroxymethylbilane + 4 Ammonia (R00084, EC 2.5.1.61). Catalysed by hydroxymethylbilane synthase: hemC (A5482_007560).
6) Hydroxymethylbilane <=> Uroporphyrinogen III. Reaction R03165.
7) Uroporphyrinogen III <=> Coproporphyrinogen III. Uroporphyrinogen III <=> Coproporphyrinogen III + 4 CO2 (R03197, EC 4.1.1.37). Catalysed by uroporphyrinogen decarboxylase: hemE (A5482_000800).
8) Coproporphyrinogen III <=> Protoporphyrinogen IX. Coproporphyrinogen III + Oxygen <=> Protoporphyrinogen IX + 2 CO2 + 2 H2O (R03220, EC 1.3.3.3). Catalysed by coproporphyrinogen III oxidase: hemF (A5482_003465), hemF (A5482_007475).
9) Protoporphyrinogen IX <=> Protoporphyrin. Protoporphyrinogen IX + 3 Acceptor <=> Protoporphyrin + 3 Reduced acceptor (R12605, EC 1.3.99.-). Catalysed by protoporphyrinogen IX oxidase: hemJ (A5482_001080).
10) Protoporphyrin <=> Heme. Protoporphyrin + Fe2+ <=> Heme + 2 H+ (R00310, EC 4.98.1.1). Catalysed by protoporphyrin/coproporphyrin ferrochelatase: hemH (A5482_010025).

Reaction sequence 4 (genes listed for only part of it):
1) D-Glyceraldehyde 3-phosphate + Pyruvate <=> 1-Deoxy-D-xylulose 5-phosphate. Pyruvate + D-Glyceraldehyde 3-phosphate <=> 1-Deoxy-D-xylulose 5-phosphate + CO2 (R05636, EC 2.2.1.7). Catalysed by 1-deoxy-D-xylulose-5-phosphate synthase: dxs (A5482_012515).
2) 1-Deoxy-D-xylulose 5-phosphate <=> 2-C-Methyl-D-erythritol 4-phosphate. 2-C-Methyl-D-erythritol 4-phosphate + NADP+ <=> 1-Deoxy-D-xylulose 5-phosphate + NADPH + H+ (R05688, EC 1.1.1.267). Catalysed by 1-deoxy-D-xylulose-5-phosphate reductoisomerase: dxr (A5482_002960).
3) 2-C-Methyl-D-erythritol 4-phosphate <=> 4-(Cytidine 5'-diphospho)-2-C-methyl-D-erythritol. 2-C-Methyl-D-erythritol 4-phosphate + CTP <=> 4-(Cytidine 5'-diphospho)-2-C-methyl-D-erythritol + Diphosphate (R05633, EC 2.7.7.60). Catalysed by 2-C-methyl-D-erythritol 4-phosphate cytidylyltransferase: ispD (A5482_001950).
4) 4-(Cytidine 5'-diphospho)-2-C-methyl-D-erythritol <=> 2-Phospho-4-(cytidine 5'-diphospho)-2-C-methyl-D-erythritol. 4-(Cytidine 5'-diphospho)-2-C-methyl-D-erythritol + ATP <=> 2-Phospho-4-(cytidine 5'-diphospho)-2-C-methyl-D-erythritol + ADP (R05634, EC 2.7.1.148). Catalysed by 4-diphosphocytidyl-2-C-methyl-D-erythritol kinase: ispE (A5482_011630).
5) 2-Phospho-4-(cytidine 5'-diphospho)-2-C-methyl-D-erythritol <=> 2-C-Methyl-D-erythritol 2,4-cyclodiphosphate. 2-Phospho-4-(cytidine 5'-diphospho)-2-C-methyl-D-erythritol <=> 2-C-Methyl-D-erythritol 2,4-cyclodiphosphate + CMP (R05637, EC 4.6.1.12). Catalysed by 2-C-methyl-D-erythritol 2,4-cyclodiphosphate synthase: ispF (A5482_012430).
6) 2-C-Methyl-D-erythritol 2,4-cyclodiphosphate <=> 1-Hydroxy-2-methyl-2-butenyl 4-diphosphate. 2-C-Methyl-D-erythritol 2,4-cyclodiphosphate + 2 Reduced ferredoxin <=> 1-Hydroxy-2-methyl-2-butenyl 4-diphosphate + H2O + 2 Oxidized ferredoxin (R08689, EC 1.17.7.1). Catalysed by (E)-4-hydroxy-3-methylbut-2-enyl-diphosphate synthase: ispG (A5482_004080). Alternatively: 1-Hydroxy-2-methyl-2-butenyl 4-diphosphate + H2O + Oxidized flavodoxin <=> 2-C-Methyl-D-erythritol 2,4-cyclodiphosphate + Reduced flavodoxin (R10859, EC 1.17.7.3). Catalysed by (E)-4-hydroxy-3-methylbut-2-enyl-diphosphate synthase: ispG.
7) 1-Hydroxy-2-methyl-2-butenyl 4-diphosphate <=> Isopentenyl diphosphate. Reaction R05884.
8) Isopentenyl diphosphate <=> Dimethylallyl diphosphate (R01123, EC 5.3.3.2). Catalysed by isopentenyl-diphosphate Delta-isomerase: fni (A5482_012855).

Reaction sequence 5:
1) D-Fructose 6-phosphate <=> D-Glucosamine 6-phosphate. L-Glutamine + D-Fructose 6-phosphate <=> L-Glutamate + D-Glucosamine 6-phosphate (R00768, EC 2.6.1.16). Catalysed by glutamine---fructose-6-phosphate transaminase (isomerizing): glmS (A5482_008460).
2) D-Glucosamine 6-phosphate <=> alpha-D-Glucosamine 1-phosphate. alpha-D-Glucosamine 1-phosphate <=> D-Glucosamine 6-phosphate (R02060, EC 5.4.2.10). Catalysed by phosphoglucosamine mutase: glmM (A5482_000150).
3) alpha-D-Glucosamine 1-phosphate <=> N-Acetyl-alpha-D-glucosamine 1-phosphate. Acetyl-CoA + alpha-D-Glucosamine 1-phosphate <=> CoA + N-Acetyl-alpha-D-glucosamine 1-phosphate (R05332, EC 2.3.1.157). Catalysed by bifunctional UDP-N-acetylglucosamine pyrophosphorylase / glucosamine-1-phosphate N-acetyltransferase: glmU (A5482_009435).
4) N-Acetyl-alpha-D-glucosamine 1-phosphate <=> UDP-N-acetyl-alpha-D-glucosamine. UTP + N-Acetyl-alpha-D-glucosamine 1-phosphate <=> Diphosphate + UDP-N-acetyl-alpha-D-glucosamine (R00416, EC 2.7.7.23). Catalysed by bifunctional UDP-N-acetylglucosamine pyrophosphorylase / glucosamine-1-phosphate N-acetyltransferase: glmU.
5) UDP-N-acetyl-alpha-D-glucosamine <=> UDP-N-acetyl-3-(1-carboxyvinyl)-D-glucosamine. Phosphoenolpyruvate + UDP-N-acetyl-alpha-D-glucosamine <=> UDP-N-acetyl-3-(1-carboxyvinyl)-D-glucosamine + Orthophosphate (R00660, EC 2.5.1.7). Catalysed by UDP-N-acetylglucosamine 1-carboxyvinyltransferase: murA (A5482_010495).
6) UDP-N-acetyl-3-(1-carboxyvinyl)-D-glucosamine <=> UDP-N-acetylmuramate. UDP-N-acetylmuramate + NAD+ <=> UDP-N-acetyl-3-(1-carboxyvinyl)-D-glucosamine + NADH + H+ (R03191, EC 1.3.1.98). Catalysed by UDP-N-acetylmuramate dehydrogenase: murB (A5482_002230). Alternatively: UDP-N-acetylmuramate + NADP+ <=> UDP-N-acetyl-3-(1-carboxyvinyl)-D-glucosamine + NADPH + H+ (R03192, EC 1.3.1.98). Catalysed by UDP-N-acetylmuramate dehydrogenase: murB.

Reaction sequence 6 (genes listed for only part of it):
1) alpha-D-Glucose <=> alpha-D-Glucose 6-phosphate. Reaction R01786 or R02189 or R09085.
2) alpha-D-Glucose 6-phosphate <=> D-Fructose 6-phosphate (R13199, EC 5.3.1.9). Catalysed by glucose-6-phosphate isomerase: A5482_012120.
3) D-Fructose 6-phosphate <=> D-Fructose 1,6-bisphosphate. Reaction R00756 or R05805.
4) D-Fructose 1,6-bisphosphate <=> Glycerone phosphate + D-Glyceraldehyde 3-phosphate (R01068, EC 4.1.2.13). Catalysed by fructose-bisphosphate aldolase, class II: fba (A5482_012105).
5) Glycerone phosphate <=> D-Glyceraldehyde 3-phosphate. D-Glyceraldehyde 3-phosphate <=> Glycerone phosphate (R01015, EC 5.3.1.1). Catalysed by triosephosphate isomerase (TIM): tpiA (A5482_006290).
6) D-Glyceraldehyde 3-phosphate <=> 3-Phospho-D-glyceroyl phosphate. Reaction R01061 or R01063.
7) 3-Phospho-D-glyceroyl phosphate <=> 3-Phospho-D-glycerate. Reaction R01512.
8) 3-Phospho-D-glycerate <=> 2-Phospho-D-glycerate. 2-Phospho-D-glycerate <=> 3-Phospho-D-glycerate (R01518, EC 5.4.2.12). Catalysed by 2,3-bisphosphoglycerate-independent phosphoglycerate mutase: gpmI (A5482_006035).
9) 2-Phospho-D-glycerate <=> Phosphoenolpyruvate. 2-Phospho-D-glycerate <=> Phosphoenolpyruvate + H2O (R00658, EC 4.2.1.11). Catalysed by enolase 1/2/3: eno (A5482_012285).
10) Phosphoenolpyruvate <=> Pyruvate. ATP + Pyruvate <=> ADP + Phosphoenolpyruvate (R00200, EC 2.7.1.40). Catalysed by pyruvate kinase: pyk (A5482_007320).

Reaction sequence 7 (genes listed for only part of it):
1) L-Aspartate <=> 4-Phospho-L-aspartate. Reaction R00480.
2) 4-Phospho-L-aspartate <=> L-Aspartate 4-semialdehyde. Reaction R02291.
3) L-Aspartate 4-semialdehyde <=> (2S,4S)-4-Hydroxy-2,3,4,5-tetrahydrodipicolinate. L-Aspartate 4-semialdehyde + Pyruvate <=> (2S,4S)-4-Hydroxy-2,3,4,5-tetrahydrodipicolinate + H2O (R10147, EC 4.3.3.7). Catalysed by 4-hydroxy-tetrahydrodipicolinate synthase: dapA (A5482_009455).
4) (2S,4S)-4-Hydroxy-2,3,4,5-tetrahydrodipicolinate <=> 2,3,4,5-Tetrahydrodipicolinate. 2,3,4,5-Tetrahydrodipicolinate + NAD+ + H2O <=> (2S,4S)-4-Hydroxy-2,3,4,5-tetrahydrodipicolinate + NADH + H+ (R04198, EC 1.17.1.8). Catalysed by 4-hydroxy-tetrahydrodipicolinate reductase: dapB (A5482_012765). Alternatively: 2,3,4,5-Tetrahydrodipicolinate + NADP+ + H2O <=> (2S,4S)-4-Hydroxy-2,3,4,5-tetrahydrodipicolinate + NADPH + H+ (R04199, EC 1.17.1.8). Catalysed by 4-hydroxy-tetrahydrodipicolinate reductase: dapB.
5) 2,3,4,5-Tetrahydrodipicolinate <=> LL-2,6-Diaminoheptanedioate. Reaction R07613.
6) LL-2,6-Diaminoheptanedioate <=> meso-2,6-Diaminoheptanedioate (R02735, EC 5.1.1.7). Catalysed by diaminopimelate epimerase: dapF (A5482_008035).
7) meso-2,6-Diaminoheptanedioate <=> L-Lysine. meso-2,6-Diaminoheptanedioate <=> L-Lysine + CO2 (R00451, EC 4.1.1.20). Catalysed by diaminopimelate decarboxylase: lysA (A5482_009055).

Reaction sequence 8:
1) beta-D-Glucose 6-phosphate <=> D-Glucono-1,5-lactone 6-phosphate. beta-D-Glucose 6-phosphate + NADP+ <=> D-Glucono-1,5-lactone 6-phosphate + NADPH + H+ (R02736, EC 1.1.1.363, 1.1.1.49). Catalysed by glucose-6-phosphate 1-dehydrogenase: zwf (A5482_012060). Alternatively: beta-D-Glucose 6-phosphate + NAD+ <=> D-Glucono-1,5-lactone 6-phosphate + NADH + H+ (R10907, EC 1.1.1.363). Catalysed by glucose-6-phosphate 1-dehydrogenase: zwf.
2) D-Glucono-1,5-lactone 6-phosphate <=> 6-Phospho-D-gluconate. D-Glucono-1,5-lactone 6-phosphate + H2O <=> 6-Phospho-D-gluconate (R02035, EC 3.1.1.31). Catalysed by 6-phosphogluconolactonase: pgl (A5482_012775).
3) 6-Phospho-D-gluconate <=> D-Ribulose 5-phosphate. 6-Phospho-D-gluconate + NADP+ <=> D-Ribulose 5-phosphate + CO2 + NADPH + H+ (R01528, EC 1.1.1.44). Catalysed by 6-phosphogluconate dehydrogenase: gnd (A5482_012295). Alternatively: 6-Phospho-D-gluconate + NAD+ <=> D-Ribulose 5-phosphate + CO2 + NADH + H+ (R10221, EC 1.1.1.343). Catalysed by 6-phosphogluconate dehydrogenase: gnd.

Reaction sequence 9:
1) Pimeloyl-[acyl-carrier protein] <=> 8-Amino-7-oxononanoate. Pimeloyl-[acyl-carrier protein] + L-Alanine <=> 8-Amino-7-oxononanoate + Acyl-carrier protein + CO2 (R10124, EC 2.3.1.47). Catalysed by 8-amino-7-oxononanoate synthase: bioF (A5482_001945).
2) New starting compound: Pimeloyl-CoA <=> 8-Amino-7-oxononanoate. Pimeloyl-CoA + L-Alanine <=> 8-Amino-7-oxononanoate + CoA + CO2 (R03210, EC 2.3.1.47). Catalysed by 8-amino-7-oxononanoate synthase: bioF.
3) 8-Amino-7-oxononanoate <=> 8-Amino-7-(carboxyamino)nonanoate. 8-Amino-7-oxononanoate + Protein lysine + CO2 <=> 8-Amino-7-(carboxyamino)nonanoate + [Protein]-(S)-2-amino-6-oxohexanoate (R12935, EC 2.6.1.121). Catalysed by 8-amino-7-oxononanoate carboxylating dehydrogenase: bioU (A5482_011175).
4) 8-Amino-7-(carboxyamino)nonanoate <=> Dethiobiotin. 8-Amino-7-(carboxyamino)nonanoate + ATP <=> Dethiobiotin + ADP + Orthophosphate (R12934, EC 6.3.3.3). Catalysed by dethiobiotin synthetase: bioD (A5482_001310).
5) Dethiobiotin <=> Biotin. Dethiobiotin + Sulfur donor + 2 S-Adenosyl-L-methionine + 2 e- + 2 H+ <=> Biotin + 2 L-Methionine + 2 5'-Deoxyadenosine (R01078, EC 2.8.1.6). Catalysed by biotin synthase: bioB (A5482_010500).

Reaction sequence 10 (genes listed for only part of it):
1) Chorismate <=> Anthranilate. Chorismate + Ammonia <=> Anthranilate + Pyruvate + H2O (R00985, EC 4.1.3.27). Catalysed by anthranilate synthase component I: trpE (A5482_006440). Alternatively: Chorismate + L-Glutamine <=> Anthranilate + Pyruvate + L-Glutamate (R00986, EC 4.1.3.27). Catalysed by anthranilate synthase component I: trpE.
2) Anthranilate <=> N-(5-Phospho-D-ribosyl)anthranilate. Reaction R01073.
3) N-(5-Phospho-D-ribosyl)anthranilate <=> 1-(2-Carboxyphenylamino)-1-deoxy-D-ribulose 5-phosphate. Reaction R03509.
4) 1-(2-Carboxyphenylamino)-1-deoxy-D-ribulose 5-phosphate <=> Indoleglycerol phosphate. 1-(2-Carboxyphenylamino)-1-deoxy-D-ribulose 5-phosphate <=> Indoleglycerol phosphate + CO2 + H2O (R03508, EC 4.1.1.48). Catalysed by indole-3-glycerol phosphate synthase: trpC (A5482_014150).
5) Indoleglycerol phosphate <=> L-Tryptophan. L-Serine + Indoleglycerol phosphate <=> L-Tryptophan + D-Glyceraldehyde 3-phosphate + H2O (R02722, EC 4.2.1.20). Catalysed by tryptophan synthase alpha chain: trpA (A5482_004815).

Reaction sequence 11 (genes listed for only part of it):
1) Oxaloacetate + Acetyl-CoA <=> Citrate. Citrate + CoA <=> Acetyl-CoA + H2O + Oxaloacetate (R00351, EC 2.3.3.5). Catalysed by 2-methylcitrate synthase: A5482_007690.
2) Citrate <=> Isocitrate. Citrate <=> cis-Aconitate + H2O (R01325, EC 4.2.1.3). Catalysed by aconitate hydratase 2 / 2-methylisocitrate dehydratase: acnB (A5482_007705). Then: Isocitrate <=> cis-Aconitate + H2O (R01900, EC 4.2.1.3). Catalysed by aconitate hydratase 2 / 2-methylisocitrate dehydratase: acnB. Alternatively: Citrate <=> Isocitrate (R01324, EC 4.2.1.3). Catalysed by aconitate hydratase 2 / 2-methylisocitrate dehydratase: acnB.
3) Isocitrate <=> 2-Oxoglutarate. Reaction R01899 then R00268 or R00267 or R00709.

Reaction sequence 12 (genes listed for only part of it):
1) D-Fructose 6-phosphate + D-Glyceraldehyde 3-phosphate <=> D-Erythrose 4-phosphate + D-Xylulose 5-phosphate (R01067, EC 2.2.1.1). Catalysed by transketolase: tkt (A5482_000820).
2) D-Erythrose 4-phosphate + D-Fructose 6-phosphate <=> Sedoheptulose 7-phosphate + D-Glyceraldehyde 3-phosphate. Reaction R08575.
3) Sedoheptulose 7-phosphate + D-Glyceraldehyde 3-phosphate <=> D-Ribose 5-phosphate + D-Xylulose 5-phosphate (R01641, EC 2.2.1.1). Catalysed by transketolase: tkt.
4) D-Xylulose 5-phosphate <=> D-Ribulose 5-phosphate. D-Ribulose 5-phosphate <=> D-Xylulose 5-phosphate (R01529, EC 5.1.3.1). Catalysed by ribulose-phosphate 3-epimerase: rpe (A5482_010085).
5) D-Ribulose 5-phosphate <=> D-Ribose 5-phosphate. D-Ribose 5-phosphate <=> D-Ribulose 5-phosphate (R01056, EC 5.3.1.6). Catalysed by ribose 5-phosphate isomerase A: rpiA (A5482_011150).

Reaction sequence 13:
1) Glycine + Lipoylprotein <=> [Protein]-S8-aminomethyldihydrolipoyllysine + CO2 (R03425, EC 1.4.4.2). Catalysed by glycine cleavage system P protein (glycine dehydrogenase): gcvP (A5482_001770).
2) [Protein]-S8-aminomethyldihydrolipoyllysine + Tetrahydrofolate <=> Dihydrolipoylprotein + 5,10-Methylenetetrahydrofolate + Ammonia (R04125, EC 2.1.2.10). Catalysed by glycine cleavage system T protein (aminomethyltransferase): gcvT (A5482_003415).
3) Dihydrolipoylprotein <=> Lipoylprotein. Dihydrolipoylprotein + NAD+ <=> Lipoylprotein + NADH + H+ (R03815, EC 1.8.1.4). Catalysed by dihydrolipoyl dehydrogenase: lpdA (A5482_004050).
4) From the substrate of step 2: Glycine + Tetrahydrofolate <=> Ammonia + 5,10-Methylenetetrahydrofolate. Glycine + Tetrahydrofolate + NAD+ <=> 5,10-Methylenetetrahydrofolate + Ammonia + CO2 + NADH + H+ (R01221, EC 1.4.1.27). Catalysed by glycine cleavage system P protein (glycine dehydrogenase): gcvP; dihydrolipoyl dehydrogenase: lpdA; glycine cleavage system T protein (aminomethyltransferase): gcvT; glycine cleavage system H protein: gcvH (A5482_012815).

Reaction sequence 14:
1) 3-Methyl-2-oxobutanoic acid + Acetyl-CoA <=> alpha-Isopropylmalate. alpha-Isopropylmalate + CoA <=> Acetyl-CoA + 3-Methyl-2-oxobutanoic acid + H2O (R01213, EC 2.3.3.13). Catalysed by 2-isopropylmalate synthase: cimA (A5482_008375).
2) alpha-Isopropylmalate => (2R,3S)-3-Isopropylmalate. alpha-Isopropylmalate <=> 2-Isopropylmaleate + H2O (R03968, EC 4.2.1.33). Catalysed by 3-isopropylmalate/(R)-2-methylmalate dehydratase large subunit: leuC (A5482_002975); 3-isopropylmalate/(R)-2-methylmalate dehydratase small subunit: leuD (A5482_012760). Then: (2R,3S)-3-Isopropylmalate <=> 2-Isopropylmaleate + H2O (R04001, EC 4.2.1.33). Catalysed by 3-isopropylmalate/(R)-2-methylmalate dehydratase large subunit: leuC; 3-isopropylmalate/(R)-2-methylmalate dehydratase small subunit: leuD.
3) (2R,3S)-3-Isopropylmalate <=> 4-Methyl-2-oxopentanoate. (2R,3S)-3-Isopropylmalate + NAD+ <=> (2S)-2-Isopropyl-3-oxosuccinate + NADH + H+ (R04426, EC 1.1.1.85). Catalysed by 3-isopropylmalate dehydrogenase: leuB (A5482_004370). Then: 4-Methyl-2-oxopentanoate + CO2 <=> (2S)-2-Isopropyl-3-oxosuccinate (R01652). Non-enzymatic.

Reaction sequence 15:
1) D-Glucose 1-phosphate <=> dTDP-glucose. dTTP + D-Glucose 1-phosphate <=> Diphosphate + dTDP-glucose (R02328, EC 2.7.7.24). Catalysed by glucose-1-phosphate thymidylyltransferase: rfbA (A5482_007920).
2) dTDP-glucose <=> dTDP-4-oxo-6-deoxy-D-glucose. dTDP-glucose <=> dTDP-4-oxo-6-deoxy-D-glucose + H2O (R06513, EC 4.2.1.46). Catalysed by dTDP-glucose 4,6-dehydratase: rfbB (A5482_007930).
3) dTDP-4-oxo-6-deoxy-D-glucose <=> dTDP-4-dehydro-beta-L-rhamnose (R06514, EC 5.1.3.13). Catalysed by dTDP-4-dehydrorhamnose 3,5-epimerase/reductase: rfbD (A5482_007925).
4) dTDP-4-dehydro-beta-L-rhamnose <=> dTDP-L-rhamnose. dTDP-L-rhamnose + NADP+ <=> dTDP-4-dehydro-beta-L-rhamnose + NADPH + H+ (R02777, EC 1.1.1.133). Catalysed by dTDP-4-dehydrorhamnose 3,5-epimerase/reductase: rfbD.

Reaction sequence 16:
1) Octanoyl-[acp] <=> [Lipoyl-carrier protein E2]-N6-octanoyl-L-lysine. Octanoyl-[acp] + Lipoyl-carrier protein E2 <=> [Lipoyl-carrier protein E2]-N6-octanoyl-L-lysine + Acyl-carrier protein (R12427, EC 2.3.1.181). Catalysed by lipoyl(octanoyl) transferase: lipB (A5482_008335).
2) [Lipoyl-carrier protein E2]-N6-octanoyl-L-lysine <=> Enzyme N6-(dihydrolipoyl)lysine. [Lipoyl-carrier protein E2]-N6-octanoyl-L-lysine + [Fe-S] cluster scaffold protein carrying a [4Fe-4S]2+ cluster + 2 S-Adenosyl-L-methionine + 2 Reduced [2Fe-2S] ferredoxin + 8 H+ <=> Enzyme N6-(dihydrolipoyl)lysine + [Fe-S] cluster scaffold protein + 2 Hydrogen sulfide + 4 Fe2+ + 2 L-Methionine + 2 5'-Deoxyadenosine + 2 Oxidized [2Fe-2S] ferredoxin (R12423, EC 2.8.1.8). Catalysed by lipoyl synthase: lipA (A5482_003060), lipA (A5482_011390).
3) From the substrate of step 1: Octanoyl-[acp] <=> [Glycine cleavage system H]-N6-octanoyl-L-lysine. Octanoyl-[acp] + Glycine cleavage system H <=> [Glycine cleavage system H]-N6-octanoyl-L-lysine + Acyl-carrier protein (R12428, EC 2.3.1.181). Catalysed by lipoyl(octanoyl) transferase: lipB.
4) [Glycine cleavage system H]-N6-octanoyl-L-lysine <=> Dihydrolipoylprotein. [Glycine cleavage system H]-N6-octanoyl-L-lysine + [Fe-S] cluster scaffold protein carrying a [4Fe-4S]2+ cluster + 2 S-Adenosyl-L-methionine + 2 Reduced [2Fe-2S] ferredoxin + 8 H+ <=> Dihydrolipoylprotein + [Fe-S] cluster scaffold protein + 2 Hydrogen sulfide + 4 Fe2+ + 2 L-Methionine + 2 5'-Deoxyadenosine + 2 Oxidized [2Fe-2S] ferredoxin (R12424, EC 2.8.1.8). Catalysed by lipoyl synthase: lipA.

Reaction sequence 17 (genes listed for only part of it):
1) Ammonia <=> L-Glutamine. Reaction R00253.
2) L-Glutamine <=> Carbamoyl phosphate. 2 ATP + L-Glutamine + HCO3- + H2O <=> 2 ADP + Orthophosphate + L-Glutamate + Carbamoyl phosphate (R00575, EC 6.3.5.5). Catalysed by carbamoyl-phosphate synthase large subunit: carB (A5482_000870); carbamoyl-phosphate synthase small subunit: carA (A5482_003210).
3) Carbamoyl phosphate <=> L-Citrulline. Carbamoyl phosphate + L-Ornithine <=> Orthophosphate + L-Citrulline (R01398, EC 2.1.3.3). Catalysed by ornithine carbamoyltransferase: argF (A5482_006990).

The pathway described above: Metabolic pathways - Cyanobacterium sp. IPPAS B-1200
KEGG pathway cyr01100
Class: Pathway map
